One subsystem of AGORA2 Blautia nov ERR1022294, a genome-scale metabolic model of Blautia nov ERR1022294, version 2.01: 88 reactions and 7 genes.

1. Fatty-Acid- Coenzyme A Ligase (Tetradecanoate), EC 6.2.1.3
   ATP + CoA + tetradecanoate (n-C14:0) -> AMP + Diphosphate + Tetradecanoyl-CoA (n-C14:0CoA)  (cytosol)
   Genes: ERR1022294.contigs.RAST.CDS.3172

2. C160 Fatty Acid Activation, EC 6.2.1.3
   ATP + CoA + Hexadecanoate (n-C16:0) -> AMP + Palmitoyl-CoA (n-C16:0CoA) + Diphosphate  (cytosol)
   Genes: ERR1022294.contigs.RAST.CDS.3172

3. Fatty-Acid- Coenzyme A Ligase (Hexadecenoate)
   ATP + CoA + Hexadecenoate (n-C16:1) <-> AMP + Hexadecenoyl-CoA (n-C16:1CoA) + Diphosphate  (cytosol)
   Genes: ERR1022294.contigs.RAST.CDS.3172

4. C180 Fatty Acid Activation, EC 6.2.1.3
   ATP + CoA + octadecanoate (n-C18:0) -> AMP + Diphosphate + Stearoyl-CoA (n-C18:0CoA)  (cytosol)
   Genes: ERR1022294.contigs.RAST.CDS.3172

5. C181 Fatty Acid Activation, EC 6.2.1.3
   ATP + CoA + octadecenoate (n-C18:1) -> AMP + Octadecenoyl-CoA (n-C18:1CoA) + Diphosphate  (cytosol)
   Genes: ERR1022294.contigs.RAST.CDS.3172

6. fatty-acid--CoA ligase (ANTEISO15), EC 6.2.1.3
   ATP + CoA + Fatty acid (Anteiso-C15:0) <-> fa4coa,Anteiso-C15:0 CoA Anteisopentadecanoyl-CoA + AMP + Diphosphate  (cytosol)
   Genes: ERR1022294.contigs.RAST.CDS.3172

7. fatty-acid--CoA ligase (ANTEISO17), EC 6.2.1.3
   ATP + CoA + Fatty acid (Anteiso-C17:0) <-> fa12coa,Anteiso-C17:0 CoA Anteisoheptadecanoyl-CoA + AMP + Diphosphate  (cytosol)
   Genes: ERR1022294.contigs.RAST.CDS.3172

8. fatty-acid--CoA ligase (ISO14), EC 6.2.1.3
   ATP + CoA + Fatty acid (Iso-C14:0) <-> AMP + fa1coa,Iso-C14:0 CoA Isotetradecanoyl-CoA + Diphosphate  (cytosol)
   Genes: ERR1022294.contigs.RAST.CDS.3172

9. fatty-acid--CoA ligase (ISO15), EC 6.2.1.3
   ATP + CoA + Fatty acid (Iso-C15:0) <-> AMP + fa3coa,Iso-C15:0 CoA Isopentadecanoyl-CoA + Diphosphate  (cytosol)
   Genes: ERR1022294.contigs.RAST.CDS.3172

10. fatty-acid--CoA ligase (ISO16), EC 6.2.1.3
   ATP + CoA + Fatty acid (iso-C16:0) <-> AMP + fa6coa,Iso-C16:0 CoA Isohexadecanoyl-CoA + Diphosphate  (cytosol)
   Genes: ERR1022294.contigs.RAST.CDS.3172

11. fatty-acid--CoA ligase (ISO17), EC 6.2.1.3
   ATP + CoA + Fatty acid (Iso-C17:0) <-> AMP + fa11coa, Iso-C17:0 CoA Isoheptadecanoyl-CoA + Diphosphate  (cytosol)
   Genes: ERR1022294.contigs.RAST.CDS.3172

12. 10-methyl-3-hydroxy-dodecanoyl-ACP hydro-lyase, EC 4.2.1.59
   10-methyl-3-hydroxy-dodecanoyl-ACP -> 10-methyl-trans-dodec-2-enoyl-ACP + H2O  (cytosol)

13. 10mtddec2eACP[c][e]:nad[c]P+ oxidoreductase (A-specific), EC 1.3.1.10
   10-methyl-trans-dodec-2-enoyl-ACP + H+ + NADPH -> 10-methyl-dodecanoyl-ACP + NADP+  (cytosol)

14. 10-methyl-dodecanoyl-ACPmalonyl-[acyl-carrier-protein] C-acyltransferase (decarboxylating), EC 2.3.1.41
   10-methyl-dodecanoyl-ACP + H+ + Malonyl-[acyl-carrier protein] -> 12-methyl-3-oxo-tetra-decanoyl-ACP + acyl carrier protein + CO2  (cytosol)
   Genes: ERR1022294.contigs.RAST.CDS.1481 and ERR1022294.contigs.RAST.CDS.1476

15. 12-methyl-3-oxo-tetra-decanoyl-ACPNADP+ oxidoreductase, EC 1.1.1.100
   12-methyl-3-oxo-tetra-decanoyl-ACP + H+ + NADPH <-> 12-methyl-3-hydroxy-tetra-decanoyl-ACP + NADP+  (cytosol)
   Genes: ERR1022294.contigs.RAST.CDS.558 or ERR1022294.contigs.RAST.CDS.1480 or ERR1022294.contigs.RAST.CDS.1291 or ERR1022294.contigs.RAST.CDS.1750

16. 12-methyl-3-hydroxy-tetra-decanoyl-ACP hydro-lyase, EC 4.2.1.59
   12-methyl-3-hydroxy-tetra-decanoyl-ACP -> 12-methyl-trans-tetra-dec-2-enoyl-ACP + H2O  (cytosol)

17. 12-methyl-trans-tetra-dec-2-enoyl-ACPNAD+ oxidoreductase (A-specific), EC 1.3.1.9
   12-methyl-trans-tetra-dec-2-enoyl-ACP + H+ + NADH -> 12-methyl-tetra-decanoyl-ACP + NAD+  (cytosol)

18. 12-methyl-tetra-decanoyl-ACPmalonyl-[acyl-carrier-protein] C-acyltransferase (decarboxylating), EC 2.3.1.41
   12-methyl-tetra-decanoyl-ACP + H+ + Malonyl-[acyl-carrier protein] -> 14-methyl-3-oxo-hexa-decanoyl-ACP + acyl carrier protein + CO2  (cytosol)
   Genes: ERR1022294.contigs.RAST.CDS.1481 and ERR1022294.contigs.RAST.CDS.1476

19. 14-methyl-3-oxo-hexa-decanoyl-ACPNADP+ oxidoreductase, EC 1.1.1.100
   14-methyl-3-oxo-hexa-decanoyl-ACP + H+ + NADPH <-> 14-methyl-3-hydroxy-hexa-decanoyl-ACP + NADP+  (cytosol)
   Genes: ERR1022294.contigs.RAST.CDS.1291 or ERR1022294.contigs.RAST.CDS.1480 or ERR1022294.contigs.RAST.CDS.558 or ERR1022294.contigs.RAST.CDS.1750

20. 14-methyl-3-hydroxy-hexa-decanoyl-ACP hydro-lyase, EC 4.2.1.59
   14-methyl-3-hydroxy-hexa-decanoyl-ACP -> 14-methyl-trans-hexa-dec-2-enoyl-ACP + H2O  (cytosol)

21. 14mtpalm2eACP[c][e]:nad[c]P+ oxidoreductase (A-specific), EC 1.3.1.10
   14-methyl-trans-hexa-dec-2-enoyl-ACP + H+ + NADPH -> 14-methyl-hexa-decanoyl-ACP + NADP+  (cytosol)

22. Fatty-acyl-ACP synthase (n-C14:0ACP), reversed
   acyl carrier protein + CO2 + H2O + Myristoyl-ACP (n-C14:0ACP) + 2 NADP+ -> Dodecanoyl-ACP (n-C12:0ACP) + 3 H+ + Malonyl-[acyl-carrier protein] + 2 NADPH  (cytosol)

23. 3-oxoacyl-[acyl-carrier-protein] synthase (n-C14:0), EC 2.3.1.41
   Dodecanoyl-ACP (n-C12:0ACP) + H+ + Malonyl-[acyl-carrier protein] -> 3-Oxotetradecanoyl-[acyl-carrier protein] + acyl carrier protein + CO2  (cytosol)
   Genes: ERR1022294.contigs.RAST.CDS.1476 and ERR1022294.contigs.RAST.CDS.1481

24. 3-oxoacyl-[acyl-carrier-protein] reductase (n-C14:0), EC 1.1.1.100
   3-Oxotetradecanoyl-[acyl-carrier protein] + H+ + NADPH <-> (R)-3-Hydroxytetradecanoyl-[acyl-carrier protein] + NADP+  (cytosol)
   Genes: ERR1022294.contigs.RAST.CDS.1291 or ERR1022294.contigs.RAST.CDS.1480 or ERR1022294.contigs.RAST.CDS.558 or ERR1022294.contigs.RAST.CDS.1750

25. 3-oxoacyl-[acyl-carrier-protein] synthase (n-C10:0), EC 2.3.1.41
   H+ + Malonyl-[acyl-carrier protein] + Octanoyl-ACP (n-C8:0ACP) -> 3-Oxodecanoyl-[acyl-carrier protein] + acyl carrier protein + CO2  (cytosol)
   Genes: ERR1022294.contigs.RAST.CDS.1476 and ERR1022294.contigs.RAST.CDS.1481

26. 3-oxoacyl-[acyl-carrier-protein] reductase (n-C10:0), EC 1.1.1.100
   3-Oxodecanoyl-[acyl-carrier protein] + H+ + NADPH <-> (R)-3-Hydroxydecanoyl-[acyl-carrier protein] + NADP+  (cytosol)
   Genes: ERR1022294.contigs.RAST.CDS.1291 or ERR1022294.contigs.RAST.CDS.558 or ERR1022294.contigs.RAST.CDS.1480 or ERR1022294.contigs.RAST.CDS.1750

27. 10-methyl-undecanoyl-ACPmalonyl-[acyl-carrier-protein] C-acyltransferase (decarboxylating), EC 2.3.1.41
   10-methyl-undecanoyl-ACP + H+ + Malonyl-[acyl-carrier protein] -> 12-methyl-3-oxo-tridecanoyl-ACP + acyl carrier protein + CO2  (cytosol)
   Genes: ERR1022294.contigs.RAST.CDS.1476 and ERR1022294.contigs.RAST.CDS.1481

28. 12-methyl-3-oxo-tridecanoyl-ACPNADP+ oxidoreductase, EC 1.1.1.100
   12-methyl-3-oxo-tridecanoyl-ACP + H+ + NADPH <-> 12-methyl-3-hydroxy-tridecanoyl-ACP + NADP+  (cytosol)
   Genes: ERR1022294.contigs.RAST.CDS.1291 or ERR1022294.contigs.RAST.CDS.558 or ERR1022294.contigs.RAST.CDS.1480 or ERR1022294.contigs.RAST.CDS.1750

29. 11-methyl-dodecanoyl-ACPmalonyl-[acyl-carrier-protein] C-acyltransferase (decarboxylating), EC 2.3.1.41
   11-methyl-dodecanoyl-ACP + H+ + Malonyl-[acyl-carrier protein] -> 13-methyl-3-oxo-tetra-decanoyl-ACP + acyl carrier protein + CO2  (cytosol)
   Genes: ERR1022294.contigs.RAST.CDS.1476 and ERR1022294.contigs.RAST.CDS.1481

30. 13-methyl-3-oxo-tetra-decanoyl-ACPNADP+ oxidoreductase, EC 1.1.1.100
   13-methyl-3-oxo-tetra-decanoyl-ACP + H+ + NADPH <-> 13-methyl-3-hydroxy-tetra-decanoyl-ACP + NADP+  (cytosol)
   Genes: ERR1022294.contigs.RAST.CDS.558 or ERR1022294.contigs.RAST.CDS.1480 or ERR1022294.contigs.RAST.CDS.1291 or ERR1022294.contigs.RAST.CDS.1750

31. 13-methyl-3-hydroxy-tetra-decanoyl-ACP hydro-lyase, EC 4.2.1.59
   13-methyl-3-hydroxy-tetra-decanoyl-ACP -> 13-methyl-trans-tetra-dec-2-enoyl-ACP + H2O  (cytosol)

32. 13-methyl-trans-tetra-dec-2-enoyl-ACPNAD+ oxidoreductase (A-specific), EC 1.3.1.9
   13-methyl-trans-tetra-dec-2-enoyl-ACP + H+ + NADH -> 13-methyl-tetra-decanoyl-ACP + NAD+  (cytosol)

33. 13-methyl-tetra-decanoyl-ACPmalonyl-[acyl-carrier-protein] C-acyltransferase (decarboxylating), EC 2.3.1.41
   13-methyl-tetra-decanoyl-ACP + H+ + Malonyl-[acyl-carrier protein] -> 15-methyl-3-oxo-hexa-decanoyl-ACP + acyl carrier protein + CO2  (cytosol)
   Genes: ERR1022294.contigs.RAST.CDS.1476 and ERR1022294.contigs.RAST.CDS.1481

34. 15-methyl-3-oxo-hexa-decanoyl-ACPNADP+ oxidoreductase, EC 1.1.1.100
   15-methyl-3-oxo-hexa-decanoyl-ACP + H+ + NADPH <-> 15-methyl-3-hydroxy-hexa-decanoyl-ACP + NADP+  (cytosol)
   Genes: ERR1022294.contigs.RAST.CDS.1291 or ERR1022294.contigs.RAST.CDS.1480 or ERR1022294.contigs.RAST.CDS.558 or ERR1022294.contigs.RAST.CDS.1750

35. 15-methyl-3-hydroxy-hexa-decanoyl-ACP hydro-lyase, EC 4.2.1.59
   15-methyl-3-hydroxy-hexa-decanoyl-ACP -> 15-methyl-trans-hexa-dec-2-enoyl-ACP + H2O  (cytosol)

36. 15mtpalm2eACP[c][e]:nad[c]P+ oxidoreductase (A-specific), EC 1.3.1.10
   15-methyl-trans-hexa-dec-2-enoyl-ACP + H+ + NADPH -> 15-methyl-hexa-decanoyl-ACP + NADP+  (cytosol)

37. 3-oxoacyl-[acyl-carrier-protein] synthase (n-C12:0), EC 2.3.1.41
   Decanoyl-ACP (n-C10:0ACP) + H+ + Malonyl-[acyl-carrier protein] -> 3-Oxododecanoyl-[acyl-carrier protein] + acyl carrier protein + CO2  (cytosol)
   Genes: ERR1022294.contigs.RAST.CDS.1476 and ERR1022294.contigs.RAST.CDS.1481

38. 3-oxoacyl-[acyl-carrier-protein] reductase (n-C12:0), EC 1.1.1.100
   3-Oxododecanoyl-[acyl-carrier protein] + H+ + NADPH <-> (R)-3-Hydroxydodecanoyl-[acyl-carrier protein] + NADP+  (cytosol)
   Genes: ERR1022294.contigs.RAST.CDS.1750 or ERR1022294.contigs.RAST.CDS.1480 or ERR1022294.contigs.RAST.CDS.558 or ERR1022294.contigs.RAST.CDS.1291

39. 12-methyl-tridecanoyl-ACPmalonyl-[acyl-carrier-protein] C-acyltransferase (decarboxylating), EC 2.3.1.41
   12-methyl-tridecanoyl-ACP + H+ + Malonyl-[acyl-carrier protein] -> 14-methyl-3-oxo-pentadecanoyl-ACP + acyl carrier protein + CO2  (cytosol)
   Genes: ERR1022294.contigs.RAST.CDS.1476 and ERR1022294.contigs.RAST.CDS.1481

40. 14-methyl-3-oxo-pentadecanoyl-ACPNADP+ oxidoreductase, EC 1.1.1.100
   14-methyl-3-oxo-pentadecanoyl-ACP + H+ + NADPH <-> 14-methyl-3-hydroxy-pentadecanoyl-ACP + NADP+  (cytosol)
   Genes: ERR1022294.contigs.RAST.CDS.1480 or ERR1022294.contigs.RAST.CDS.558 or ERR1022294.contigs.RAST.CDS.1291 or ERR1022294.contigs.RAST.CDS.1750

41. 3-oxoacyl-[acyl-carrier-protein] synthase (n-C16:0), EC 2.3.1.41
   H+ + Malonyl-[acyl-carrier protein] + Myristoyl-ACP (n-C14:0ACP) -> 3-Oxohexadecanoyl-[acyl-carrier protein] + acyl carrier protein + CO2  (cytosol)
   Genes: ERR1022294.contigs.RAST.CDS.1476 and ERR1022294.contigs.RAST.CDS.1481

42. 3-oxoacyl-[acyl-carrier-protein] reductase (n-C16:0), EC 1.1.1.100
   3-Oxohexadecanoyl-[acyl-carrier protein] + H+ + NADPH <-> R-3-hydroxypalmitoyl-[acyl-carrier protein] + NADP+  (cytosol)
   Genes: ERR1022294.contigs.RAST.CDS.1750 or ERR1022294.contigs.RAST.CDS.1291 or ERR1022294.contigs.RAST.CDS.1480 or ERR1022294.contigs.RAST.CDS.558

43. 3-oxoacyl-[acyl-carrier-protein] synthase (n-C18:0), EC 2.3.1.41
   H+ + Malonyl-[acyl-carrier protein] + Palmitoyl-ACP (n-C16:0ACP) -> 3-Oxooctadecanoyl-[acyl-carrier protein] + acyl carrier protein + CO2  (cytosol)
   Genes: ERR1022294.contigs.RAST.CDS.1476 and ERR1022294.contigs.RAST.CDS.1481

44. 3-oxoacyl-[acyl-carrier-protein] reductase (n-C18:0), EC 1.1.1.100
   3-Oxooctadecanoyl-[acyl-carrier protein] + H+ + NADPH <-> (R)-3-Hydroxyoctadecanoyl-[acyl-carrier protein] + NADP+  (cytosol)
   Genes: ERR1022294.contigs.RAST.CDS.1750 or ERR1022294.contigs.RAST.CDS.1291 or ERR1022294.contigs.RAST.CDS.558 or ERR1022294.contigs.RAST.CDS.1480

45. 2-methylpropionyl-ACPmalonyl-[acyl-carrier-protein] C-acyltransferase (decarboxylating), EC 2.3.1.41
   2-methylpropionyl-ACP,isobutyryl-ACP + H+ + Malonyl-[acyl-carrier protein] -> 4-methyl-3-oxo-pentanoyl-ACP + acyl carrier protein + CO2  (cytosol)
   Genes: ERR1022294.contigs.RAST.CDS.1481 and ERR1022294.contigs.RAST.CDS.1476

46. 4-methyl-3-oxo-pentanoyl-ACPNADP+ oxidoreductase, EC 1.1.1.100
   4-methyl-3-oxo-pentanoyl-ACP + H+ + NADPH <-> 4-methyl-3-hydroxy-pentanoyl-ACP + NADP+  (cytosol)
   Genes: ERR1022294.contigs.RAST.CDS.1291 or ERR1022294.contigs.RAST.CDS.1480 or ERR1022294.contigs.RAST.CDS.558 or ERR1022294.contigs.RAST.CDS.1750

47. 3-methylbutanoyl-ACPmalonyl-[acyl-carrier-protein] C-acyltransferase (decarboxylating), EC 2.3.1.41
   3-methylbutanoyl-ACP,isovaleryl-ACP + H+ + Malonyl-[acyl-carrier protein] -> 5-methyl-3-oxo-hexanoyl-ACP + acyl carrier protein + CO2  (cytosol)
   Genes: ERR1022294.contigs.RAST.CDS.1476 and ERR1022294.contigs.RAST.CDS.1481

48. 5-methyl-3-oxo-hexanoyl-ACPNADP+ oxidoreductase, EC 1.1.1.100
   5-methyl-3-oxo-hexanoyl-ACP + H+ + NADPH <-> 5-methyl-3-hydroxy-hexanoyl-ACP + NADP+  (cytosol)
   Genes: ERR1022294.contigs.RAST.CDS.1750 or ERR1022294.contigs.RAST.CDS.1291 or ERR1022294.contigs.RAST.CDS.1480 or ERR1022294.contigs.RAST.CDS.558

49. 5-methyl-3-hydroxy-hexanoyl-ACP hydro-lyase, EC 4.2.1.59
   5-methyl-3-hydroxy-hexanoyl-ACP -> 5-methyl-trans-hex-2-enoyl-ACP + H2O  (cytosol)

50. 5mthex2eACP[c][e]:nad[c]P+ oxidoreductase (A-specific), EC 1.3.1.10
   5-methyl-trans-hex-2-enoyl-ACP + H+ + NADPH -> 5-methyl-hexanoyl-ACP + NADP+  (cytosol)

51. 5-methyl-hexanoyl-ACPmalonyl-[acyl-carrier-protein] C-acyltransferase (decarboxylating), EC 2.3.1.41
   5-methyl-hexanoyl-ACP + H+ + Malonyl-[acyl-carrier protein] -> 7-methyl-3-oxo-octanoyl-ACP + acyl carrier protein + CO2  (cytosol)
   Genes: ERR1022294.contigs.RAST.CDS.1476 and ERR1022294.contigs.RAST.CDS.1481

52. 7-methyl-3-oxo-octanoyl-ACPNADP+ oxidoreductase, EC 1.1.1.100
   7-methyl-3-oxo-octanoyl-ACP + H+ + NADPH <-> 7-methyl-3-hydroxy-octanoyl-ACP + NADP+  (cytosol)
   Genes: ERR1022294.contigs.RAST.CDS.558 or ERR1022294.contigs.RAST.CDS.1480 or ERR1022294.contigs.RAST.CDS.1291 or ERR1022294.contigs.RAST.CDS.1750

53. 7-methyl-3-hydroxy-octanoyl-ACP hydro-lyase, EC 4.2.1.59
   7-methyl-3-hydroxy-octanoyl-ACP -> 7-methyl-trans-oct-2-enoyl-ACP + H2O  (cytosol)

54. 7mtoct2eACP[c][e]:nad[c]P+ oxidoreductase (A-specific), EC 1.3.1.10
   7-methyl-trans-oct-2-enoyl-ACP + H+ + NADPH -> 7-methyl-octanoyl-ACP + NADP+  (cytosol)

55. 7-methyl-octanoyl-ACPmalonyl-[acyl-carrier-protein] C-acyltransferase (decarboxylating), EC 2.3.1.41
   7-methyl-octanoyl-ACP + H+ + Malonyl-[acyl-carrier protein] -> 9-methyl-3-oxo-decanoyl-ACP + acyl carrier protein + CO2  (cytosol)
   Genes: ERR1022294.contigs.RAST.CDS.1481 and ERR1022294.contigs.RAST.CDS.1476

56. 9-methyl-3-oxo-decanoyl-ACPNADP+ oxidoreductase, EC 1.1.1.100
   9-methyl-3-oxo-decanoyl-ACP + H+ + NADPH <-> 9-methyl-3-hydroxy-decanoyl-ACP + NADP+  (cytosol)
   Genes: ERR1022294.contigs.RAST.CDS.1750 or ERR1022294.contigs.RAST.CDS.1480 or ERR1022294.contigs.RAST.CDS.558 or ERR1022294.contigs.RAST.CDS.1291

57. 9-methyl-3-hydroxy-decanoyl-ACP hydro-lyase, EC 4.2.1.59
   9-methyl-3-hydroxy-decanoyl-ACP -> 9-methyl-trans-dec-2-enoyl-ACP + H2O  (cytosol)

58. 9-methyl-trans-dec-2-enoyl-ACPNAD+ oxidoreductase (A-specific), EC 1.3.1.9
   9-methyl-trans-dec-2-enoyl-ACP + H+ + NADH -> 9-methyl-decanoyl-ACP + NAD+  (cytosol)

59. 9-methyl-decanoyl-ACPmalonyl-[acyl-carrier-protein] C-acyltransferase (decarboxylating), EC 2.3.1.41
   9-methyl-decanoyl-ACP + H+ + Malonyl-[acyl-carrier protein] -> 11-methyl-3-oxo-dodecanoyl-ACP + acyl carrier protein + CO2  (cytosol)
   Genes: ERR1022294.contigs.RAST.CDS.1481 and ERR1022294.contigs.RAST.CDS.1476

60. 11-methyl-3-oxo-dodecanoyl-ACPNADP+ oxidoreductase, EC 1.1.1.100
   11-methyl-3-oxo-dodecanoyl-ACP + H+ + NADPH <-> 11-methyl-3-hydroxy-dodecanoyl-ACP + NADP+  (cytosol)
   Genes: ERR1022294.contigs.RAST.CDS.1750 or ERR1022294.contigs.RAST.CDS.1291 or ERR1022294.contigs.RAST.CDS.558 or ERR1022294.contigs.RAST.CDS.1480

61. 11-methyl-3-hydroxy-dodecanoyl-ACP hydro-lyase, EC 4.2.1.59
   11-methyl-3-hydroxy-dodecanoyl-ACP -> 11-methyl-trans-dodec-2-enoyl-ACP + H2O  (cytosol)

62. 11-methyl-trans-dodec-2-enoyl-ACPNAD+ oxidoreductase (A-specific), EC 1.3.1.9
   11-methyl-trans-dodec-2-enoyl-ACP + H+ + NADH -> 11-methyl-dodecanoyl-ACP + NAD+  (cytosol)

63. 4-methyl-3-oxo-hexanoyl-ACPmalonyl-[acyl-carrier-protein] C-acyltransferase (decarboxylating), EC 2.3.1.41
   2-methylbutanoyl-ACP,2-methylbutyryl-ACP + H+ + Malonyl-[acyl-carrier protein] -> 4-methyl-3-oxo-hexanoyl-ACP + acyl carrier protein + CO2  (cytosol)
   Genes: ERR1022294.contigs.RAST.CDS.1481 and ERR1022294.contigs.RAST.CDS.1476

64. 4-methyl-3-oxo-hexanoyl-ACPNADP+ oxidoreductase, EC 1.1.1.100
   4-methyl-3-oxo-hexanoyl-ACP + H+ + NADPH <-> 4-methyl-3-hydroxy-hexanoyl-ACP + NADP+  (cytosol)
   Genes: ERR1022294.contigs.RAST.CDS.1480 or ERR1022294.contigs.RAST.CDS.558 or ERR1022294.contigs.RAST.CDS.1291 or ERR1022294.contigs.RAST.CDS.1750

65. 4-methyl-3-hydroxy-hexanoyl-ACP hydro-lyase, EC 4.2.1.59
   4-methyl-3-hydroxy-hexanoyl-ACP -> 4-methyl-trans-hex-2-enoyl-ACP + H2O  (cytosol)

66. 4mthex2eACP[c][e]:nad[c]P+ oxidoreductase (A-specific), EC 1.3.1.10
   4-methyl-trans-hex-2-enoyl-ACP + H+ + NADPH -> 4-methyl-hexanoyl-ACP + NADP+  (cytosol)

67. 4-methyl-hexanoyl-ACPmalonyl-[acyl-carrier-protein] C-acyltransferase (decarboxylating), EC 2.3.1.41
   4-methyl-hexanoyl-ACP + H+ + Malonyl-[acyl-carrier protein] -> 6-methyl-3-oxo-octanoyl-ACP + acyl carrier protein + CO2  (cytosol)
   Genes: ERR1022294.contigs.RAST.CDS.1481 and ERR1022294.contigs.RAST.CDS.1476

68. 6-methyl-3-oxo-octanoyl-ACPNADP+ oxidoreductase, EC 1.1.1.100
   6-methyl-3-oxo-octanoyl-ACP + H+ + NADPH <-> 6-methyl-3-hydroxy-octanoyl-ACP + NADP+  (cytosol)
   Genes: ERR1022294.contigs.RAST.CDS.1750 or ERR1022294.contigs.RAST.CDS.558 or ERR1022294.contigs.RAST.CDS.1480 or ERR1022294.contigs.RAST.CDS.1291

69. 6-methyl-3-hydroxy-octanoyl-ACP hydro-lyase, EC 4.2.1.59
   6-methyl-3-hydroxy-octanoyl-ACP -> 6-methyl-trans-oct-2-enoyl-ACP + H2O  (cytosol)

70. 6-methyl-trans-oct-2-enoyl-ACPNAD+ oxidoreductase (A-specific), EC 1.3.1.9
   6-methyl-trans-oct-2-enoyl-ACP + H+ + NADH -> 6-methyl-octanoyl-ACP + NAD+  (cytosol)

71. 6-methyl-octanoyl-ACPmalonyl-[acyl-carrier-protein] C-acyltransferase (decarboxylating), EC 2.3.1.41
   6-methyl-octanoyl-ACP + H+ + Malonyl-[acyl-carrier protein] -> 8-methyl-3-oxo-decanoyl-ACP + acyl carrier protein + CO2  (cytosol)
   Genes: ERR1022294.contigs.RAST.CDS.1481 and ERR1022294.contigs.RAST.CDS.1476

72. 8-methyl-3-oxo-decanoyl-ACPNADP+ oxidoreductase, EC 1.1.1.100
   8-methyl-3-oxo-decanoyl-ACP + H+ + NADPH <-> 8-methyl-3-hydroxy-decanoyl-ACP + NADP+  (cytosol)
   Genes: ERR1022294.contigs.RAST.CDS.558 or ERR1022294.contigs.RAST.CDS.1480 or ERR1022294.contigs.RAST.CDS.1291 or ERR1022294.contigs.RAST.CDS.1750

73. 8-methyl-3-hydroxy-decanoyl-ACP hydro-lyase, EC 4.2.1.59
   8-methyl-3-hydroxy-decanoyl-ACP -> 8-methyl-trans-dec-2-enoyl-ACP + H2O  (cytosol)

74. 8-methyl-trans-dec-2-enoyl-ACPNAD+ oxidoreductase (A-specific), EC 1.3.1.9
   8-methyl-trans-dec-2-enoyl-ACP + H+ + NADH -> 8-methyl-decanoyl-ACP + NAD+  (cytosol)

75. 8-methyl-decanoyl-ACPmalonyl-[acyl-carrier-protein] C-acyltransferase (decarboxylating), EC 2.3.1.41
   8-methyl-decanoyl-ACP + H+ + Malonyl-[acyl-carrier protein] -> 10-methyl-3-oxo-dodecanoyl-ACP + acyl carrier protein + CO2  (cytosol)
   Genes: ERR1022294.contigs.RAST.CDS.1476 and ERR1022294.contigs.RAST.CDS.1481

76. 10-methyl-3-oxo-dodecanoyl-ACPNADP+ oxidoreductase, EC 1.1.1.100
   10-methyl-3-oxo-dodecanoyl-ACP + H+ + NADPH <-> 10-methyl-3-hydroxy-dodecanoyl-ACP + NADP+  (cytosol)
   Genes: ERR1022294.contigs.RAST.CDS.1291 or ERR1022294.contigs.RAST.CDS.558 or ERR1022294.contigs.RAST.CDS.1480 or ERR1022294.contigs.RAST.CDS.1750

77. 4-methyl-pentanoyl-ACPmalonyl-[acyl-carrier-protein] C-acyltransferase (decarboxylating), EC 2.3.1.41
   4-methyl-pentanoyl-ACP + H+ + Malonyl-[acyl-carrier protein] -> 6-methyl-3-oxo-heptanoyl-ACP + acyl carrier protein + CO2  (cytosol)
   Genes: ERR1022294.contigs.RAST.CDS.1481 and ERR1022294.contigs.RAST.CDS.1476

78. 6-methyl-3-oxo-heptanoyl-ACPNADP+ oxidoreductase, EC 1.1.1.100
   6-methyl-3-oxo-heptanoyl-ACP + H+ + NADPH <-> 6-methyl-3-hydroxy-heptanoyl-ACP + NADP+  (cytosol)
   Genes: ERR1022294.contigs.RAST.CDS.1750 or ERR1022294.contigs.RAST.CDS.1291 or ERR1022294.contigs.RAST.CDS.558 or ERR1022294.contigs.RAST.CDS.1480

79. 3-oxoacyl-[acyl-carrier-protein] synthase (n-C6:0), EC 2.3.1.41
   Butyryl-ACP (n-C4:0ACP) + H+ + Malonyl-[acyl-carrier protein] -> 3-Oxohexanoyl-[acyl-carrier protein] + acyl carrier protein + CO2  (cytosol)
   Genes: ERR1022294.contigs.RAST.CDS.1481 and ERR1022294.contigs.RAST.CDS.1476

80. 3-oxoacyl-[acyl-carrier-protein] reductase (n-C6:0), EC 1.1.1.100
   3-Oxohexanoyl-[acyl-carrier protein] + H+ + NADPH <-> (R)-3-Hydroxyhexanoyl-[acyl-carrier protein] + NADP+  (cytosol)
   Genes: ERR1022294.contigs.RAST.CDS.1291 or ERR1022294.contigs.RAST.CDS.1480 or ERR1022294.contigs.RAST.CDS.558 or ERR1022294.contigs.RAST.CDS.1750

81. 6-methyl-heptanoyl-ACPmalonyl-[acyl-carrier-protein] C-acyltransferase (decarboxylating), EC 2.3.1.41
   6-methyl-heptanoyl-ACP + H+ + Malonyl-[acyl-carrier protein] -> 8-methyl-3-oxo-nonanoyl-ACP + acyl carrier protein + CO2  (cytosol)
   Genes: ERR1022294.contigs.RAST.CDS.1481 and ERR1022294.contigs.RAST.CDS.1476

82. 8-methyl-3-oxo-nonanoyl-ACPNADP+ oxidoreductase, EC 1.1.1.100
   8-methyl-3-oxo-nonanoyl-ACP + H+ + NADPH <-> 8-methyl-3-hydroxy-nonanoyl-ACP + NADP+  (cytosol)
   Genes: ERR1022294.contigs.RAST.CDS.1750 or ERR1022294.contigs.RAST.CDS.1480 or ERR1022294.contigs.RAST.CDS.558 or ERR1022294.contigs.RAST.CDS.1291

83. 3-oxoacyl-[acyl-carrier-protein] synthase (n-C8:0), EC 2.3.1.41
   H+ + Hexanoyl-ACP (n-C6:0ACP) + Malonyl-[acyl-carrier protein] -> 3-Oxooctanoyl-[acyl-carrier protein] + acyl carrier protein + CO2  (cytosol)
   Genes: ERR1022294.contigs.RAST.CDS.1476 and ERR1022294.contigs.RAST.CDS.1481

84. 3-oxoacyl-[acyl-carrier-protein] reductase (n-C8:0), EC 1.1.1.100
   3-Oxooctanoyl-[acyl-carrier protein] + H+ + NADPH <-> (R)-3-Hydroxyoctanoyl-[acyl-carrier protein] + NADP+  (cytosol)
   Genes: ERR1022294.contigs.RAST.CDS.1750 or ERR1022294.contigs.RAST.CDS.1480 or ERR1022294.contigs.RAST.CDS.558 or ERR1022294.contigs.RAST.CDS.1291

85. 8-methyl-nonanoyl-ACPmalonyl-[acyl-carrier-protein] C-acyltransferase (decarboxylating), EC 2.3.1.41
   8-methyl-nonanoyl-ACP + H+ + Malonyl-[acyl-carrier protein] -> 10-methyl-3-oxo-undecanoyl-ACP + acyl carrier protein + CO2  (cytosol)
   Genes: ERR1022294.contigs.RAST.CDS.1481 and ERR1022294.contigs.RAST.CDS.1476

86. 10-methyl-3-oxo-undecanoyl-ACPNADP+ oxidoreductase, EC 1.1.1.100
   10-methyl-3-oxo-undecanoyl-ACP + H+ + NADPH <-> 10-methyl-3-hydroxy-undecanoyl-ACP + NADP+  (cytosol)
   Genes: ERR1022294.contigs.RAST.CDS.1480 or ERR1022294.contigs.RAST.CDS.558 or ERR1022294.contigs.RAST.CDS.1291 or ERR1022294.contigs.RAST.CDS.1750

87. beta-ketoacyl-ACP synthase, EC 2.3.1.41
   Acetyl-ACP + H+ + Malonyl-[acyl-carrier protein] -> acyl carrier protein + Acetoacetyl-ACP + CO2  (cytosol)
   Genes: ERR1022294.contigs.RAST.CDS.1476 and ERR1022294.contigs.RAST.CDS.1481

88. 3-oxoacyl-[acyl-carrier-protein] reductase (n-C4:0), EC 1.1.1.100
   Acetoacetyl-ACP + H+ + NADPH <-> (3R)-3-Hydroxyacyl-[acyl-carrier protein] + NADP+  (cytosol)
   Genes: ERR1022294.contigs.RAST.CDS.1750 or ERR1022294.contigs.RAST.CDS.1480 or ERR1022294.contigs.RAST.CDS.558 or ERR1022294.contigs.RAST.CDS.1291

Genes: ERR1022294.contigs.RAST.CDS.1291, ERR1022294.contigs.RAST.CDS.558, ERR1022294.contigs.RAST.CDS.1480, ERR1022294.contigs.RAST.CDS.1750, ERR1022294.contigs.RAST.CDS.1476, ERR1022294.contigs.RAST.CDS.1481, ERR1022294.contigs.RAST.CDS.3172

Subsystem: Fatty acid synthesis